Phosphatidylethanolamine Biosynthesis PE(22:0/20:4(5Z,8Z,11Z,14Z)-OH(17)) (SMP0127548, PW129167)

Organism: Homo sapiens
Category: Metabolic

Description
Phosphatidylethanolamines (PE) are a class of phospholipids that incorporate a phosphoric acid headgroup into a diacylglycerol backbone. They are the second most abundant phospholipid in eukaryotic cell membranes, and contrary to phosphatidylcholine, it is concentrated with phosphatidylserine in the cell membrane's inner leaflet. In Homo sapiens, there exist two phosphatidylethanolamine biosynthesis pathways. In the visualization, all enzymes that are dark green in colour are membrane-localized. The first pathway synthesizes phosphatidylethanolamine from ethanolamine via the Kennedy pathway. First, the cytosol-localized enzyme choline/ethanolamine kinase catalyzes the conversion of choline into phosphocholine. Second, choline-phosphate cytidylyltransferase, localized to the endoplasmic reticulum membrane, catalyzes the conversion of phosphocholine to CDP-choline. Last, choline/ethanolaminephosphotransferase catalyzes phosphatidylcholine biosynthesis from CDP-choline. It requires either magnesium or manganese ions as cofactors. Phosphatidylethanolamine is also synthesized from phosphatidylserine at the mitochondrial inner membrane by phosphatidylserine decarboxylase. Phosphatidylserine, itself, is synthesized using a base-exchange reaction with phosphatidylcholine. This reaction is catalyzed by phosphatidylserine synthase which is located in the endoplasmic reticulum membrane.

Proteins
Choline/ethanolamine kinase (CHKB, Q9Y259); Ethanolamine-phosphate cytidylyltransferase (PCYT2, Q99447); PhosphatidylSerine SYnthase; Choline/EthanolaminePhosphoTransferase

Genes in the diagram
CHKA, PTDSS1, PISD, CEPT1

Metabolites
Adenosine diphosphate; Adenosine triphosphate; Carbon dioxide; CDP-ethanolamine; Choline; Cytidine monophosphate; Cytidine triphosphate; Ethanolamine; Hydrogen Ion; L-Serine; O-Phosphoethanolamine; Phosphatidylcholine; Pyrophosphate

Reactions among these elements
1. Ethanolamine + Adenosine triphosphate => O-Phosphoethanolamine + Adenosine diphosphate + Hydrogen Ion; catalysed by Choline/ethanolamine kinase (CHKA)
2. Cytidine triphosphate + O-Phosphoethanolamine => Pyrophosphate + CDP-ethanolamine; catalysed by Ethanolamine-phosphate cytidylyltransferase (PCYT2)

References
PMID 22791820, PMID 10893425, PMID 19915674, PMID 1618328, PMID 16554811, PMID 15489334, PMID 9083101, PMID 14702039